AGORA2 Escherichia coli PA32: Methionine and cysteine metabolism
Organism: Escherichia coli PA32
20 reactions and 22 genes.

1. Methyltransferase (5MTHCYST), EC 2.1.1.-
   5 Methyltetrahydropteroyltri L glutamate + S-Adenosyl-L-homocysteine + proton ⇌ S-Adenosyl-L-methionine + Tetrahydropteroyltri L glutamate  (cytosol)
   Genes: ECPA32_RS02750

2. S-adenosylhomocysteine nucleosidase reversible (AHCYSNS_r), EC 3.2.2.9
   S-Adenosyl-L-homocysteine + Water ⇌ Adenine + S-Ribosyl-L-homocysteine  (cytosol)
   Genes: ECPA32_RS23555 and ECPA32_RS23555

3. S-ribosylhomocysteine cleavage enzyme (RHCCE), EC 4.4.1.21
   S-Ribosyl-L-homocysteine → 4,5-dihydroxy-2,3-pentanedione + L-homocysteine  (cytosol)
   Genes: ECPA32_RS08595

4. Cystathionine Beta-Synthase (CYSTS), EC 4.2.1.22
   L-homocysteine + L-serine → L-cystathionine + Water  (cytosol)
   Genes: 1005503.3.3186_5.peg or 1005503.3.3193_7.peg

5. cystathionine b-lyase (CYSTL), EC 4.4.1.8
   L-cystathionine + Water → L-homocysteine + Ammonium + Pyruvate  (cytosol)
   Genes: ECPA32_RS06950

6. Methionine Synthase (METS), EC 2.1.1.13
   5-Methyltetrahydrofolate + L-homocysteine → proton + L-methionine + 5,6,7,8-Tetrahydrofolate  (cytosol)
   Genes: 1005503.3.4854.peg

7. Methionine Adenosyltransferase (METAT), EC 2.5.1.6
   ATP + Water + L-methionine → S-Adenosyl-L-methionine + hydrogenphosphate + Diphosphate  (cytosol)
   Genes: ECPA32_RS07285

8. L-methionine-S-oxide reductase, reversible (METSOXR1r), EC 1.8.4.13, 1.8.4.14
   L-Methionine Sulfoxide + Reduced thioredoxin ⇌ Water + L-methionine + Oxidized thioredoxin  (cytosol)
   Genes: ECPA32_RS00820

9. cysteine synthase (Thiosulfate) (CYSS3r), EC 2.5.1.47
   O-Acetyl-L-serine + Reduced thioredoxin + thiosulfate(2-) ⇌ Acetate + L-cysteine + proton + Sulfite + Oxidized thioredoxin  (cytosol)
   Genes: ECPA32_RS09780

10. Cysteine Desulfhydrase (CYSDS), EC 4.4.1.1
   L-cysteine + Water → Hydrogen sulfide + Ammonium + Pyruvate  (cytosol)
   Genes: ECPA32_RS06950

11. cysteine synthase (CYSS), EC 2.5.1.47
   O-Acetyl-L-serine + Hydrogen sulfide → Acetate + L-cysteine + proton  (cytosol)
   Genes: 1005503.3.3186_5.peg or 1005503.3.3193_7.peg

12. O-Acetyl-L-homoserine succinate-lyase (adding cysteine) (METB1), EC 2.5.1.48
   O-Acetyl-L-homoserine + L-cysteine → Acetate + L-cystathionine + proton  (cytosol)
   Genes: 1005503.3.4784.peg

13. O-succinylhomoserine lyase reversible (SHSL1r), EC 4.2.99.9
   L-cysteine + O-Succinyl-L-homoserine ⇌ L-cystathionine + proton + Succinate  (cytosol)
   Genes: ECPA32_RS02215

14. O-succinylhomoserine lyase (elimination), reversible (SHSL4r), EC 4.2.99.9
   Water + O-Succinyl-L-homoserine ⇌ 2-Oxobutanoate + proton + Ammonium + Succinate  (cytosol)
   Genes: ECPA32_RS02215

15. 5 methyltetrahydropteroyltriglutamate homocysteine S methyltransferase (MTHPTGHM), EC 2.1.1.14
   5 Methyltetrahydropteroyltri L glutamate + L-homocysteine → L-methionine + Tetrahydropteroyltri L glutamate  (cytosol)
   Genes: 1005503.3.4667_18.peg

16. homoserine O-succinyltransferase (HSST), EC 2.3.1.46
   L-homoserine + Succinyl-CoA → Coenzyme A + O-Succinyl-L-homoserine  (cytosol)
   Genes: 1005503.3.4848.peg

17. RE3009C
   Phosphoadenosine phosphosulfate + Reduced thioredoxin → 2 proton + adenosine 3,5-bismonophosphate(4-) + Sulfite + Oxidized thioredoxin  (cytosol)
   Genes: unknown gene and ECPA32_RS08235

18. Serine acetyltransferase (EC 2.3.1.30) (SERATi)
   Acetyl-CoA + L-serine → O-Acetyl-L-serine + Coenzyme A  (cytosol)
   Genes: 1005503.3.2538_1.peg or 1005503.3.4412_1.peg or 1005503.3.494_4.peg

19. 2-keto-4-methylthiobutyrate transamination (UNK3), EC 2.6.1.5, 2.6.1.57
   2-keto-4-methylthiobutyrate + L-glutamate → 2-Oxoglutarate + L-methionine  (cytosol)
   Genes: ECPA32_RS21450

20. L-Serine Ammonia-Lyase Ec:4.3.1.17 (r0060)
   L-serine → Ammonium + Pyruvate  (cytosol)
   Genes: (ECPA32_RS08050 or ECPA32_RS13320 or ECPA32_RS06455) and (ECPA32_RS06455 or ECPA32_RS08050 or ECPA32_RS13320)